Carbohydrates and related molecules in Corynebacterium durum F0235
Subsystem of EMBL GEMs Corynebacterium durum F0235, a genome-scale metabolic model of Corynebacterium durum F0235. It holds 5 reactions and 2 genes.
The model file names no subsystems; reactions are grouped by the subsystem or pathway that their identifiers have in BiGG, VMH, KEGG or MetaCyc, so a group may be only a fragment of its pathway.

1. Arabinose reductase (ARABRr), EC 1.1.1.2, 1.1.1.21
   L-Arabinose + H+ + NADPH ⇌ NADP+ + L Arabinitol  (cytosol)
   Genes: WP_006063792.1

2. Beta glucosidase  cellobiose (BG_CELLB), EC 3.2.1.21, 3.2.1.74
   H2O + Cellobiose → 2 D-Glucose  (extracellular space)
   Genes: WP_006063884.1

3. Beta glucosidase  methyl alpha D glucoside (BG_MADG), EC 3.2.1.21
   H2O + Alpha Methyl D glucoside → D-Glucose + Methanol  (extracellular space)
   Genes: WP_006063884.1

4. Beta glucosidase (BG_MBDG), EC 3.2.1.21
   H2O + Beta Methylglucoside → D-Glucose + Methanol  (extracellular space)
   Genes: WP_006063884.1

5. FORAMD, EC 3.5.1.49
   H2O + Formamide → Formate + Ammonium  (cytosol)

Genes: WP_006063792.1, WP_006063884.1